One subsystem of AGORA2 Acinetobacter baumannii ATCC 19606, a genome-scale metabolic model of Acinetobacter baumannii ATCC 19606, version 2.01: 3 reactions and 3 genes.

- 6,7-dihydrobiopterin + H+ + NADH → NAD+ + 5,6,7,8-tetrahydrobiopterin in the cytosol. 6, 7-Dihydropteridine Reductase (EC 1.5.1.34), encoded by DJ41_RS13980 or DJ41_RS16780.
- GTP + H2O → 7,8-dihydroneopterin 3-triphosphate(4-) + Formate + H+ in the cytosol. GTP Cyclohydrolase I (EC 3.5.4.16), encoded by 575584.3.2085_1.peg.
- 6,7-dihydrobiopterin + H+ + NADPH → NADP+ + 5,6,7,8-tetrahydrobiopterin in the cytosol. NADPH:6, 7-Dihydropteridine Oxidoreductase Ec:1.5.1.34, encoded by DJ41_RS13980 or DJ41_RS16780.

Genes: DJ41_RS13980, DJ41_RS16780, 575584.3.2085_1.peg

Subsystem: Tetrahydrobiopterin metabolism